One subsystem of KBase model GCF_000022145.1, a genome-scale metabolic model of Anaeromyxobacter dehalogenans 2CP-1: 4 reactions and 7 genes.
The model file names no subsystems; reactions are grouped by the subsystem or pathway that their identifiers have in BiGG, VMH, KEGG or MetaCyc, so a group may be only a fragment of its pathway.

reaction | equation | compartment | EC | gene rule | PMID
(S)-3-Hydroxybutanoyl-CoA:NAD+ oxidoreductase | NAD + (S)-3-Hydroxybutyryl-CoA <-> NADH + H+ + Acetoacetyl-CoA | cytosol | 1.1.1.211, 1.1.1.35 | A2CP1_RS02165 and A2CP1_RS01920 | -
Acetyl-CoA:acetyl-CoA C-acetyltransferase | 2 Acetyl-CoA <-> CoA + Acetoacetyl-CoA | cytosol | 2.3.1.9 | (A2CP1_RS00405 and A2CP1_RS16185 and A2CP1_RS01925) or (A2CP1_RS01925 and A2CP1_RS16185 and A2CP1_RS00405 and A2CP1_RS08005) | -
(S)-3-Hydroxybutanoyl-CoA 3-epimerase | (S)-3-Hydroxybutyryl-CoA <-> (R)-3-Hydroxybutanoyl-CoA | cytosol | 5.1.2.3 | A2CP1_RS02165 | -
(S)-3-Hydroxybutanoyl-CoA hydro-lyase | (S)-3-Hydroxybutyryl-CoA <-> H2O + Crotonyl-CoA | cytosol | 4.2.1.-, 4.2.1.17, 4.2.1.55 | A2CP1_RS02165 and A2CP1_RS10515 | -

Subsystem: Fatty Acid Degradation